# Naphthalene degradation - Paenibacillus sp. FSL H7-0357
KEGG pathway paeh00626
Organism: Paenibacillus sp. FSL H7-0357 (Prokaryotes > Bacteria > Bacilli > Paenibacillus)
Derived from the reference map by orthology, which does not show that the pathway is active here.
Class: Metabolism > Xenobiotics biodegradation and metabolism

[Reactions]
- 1-Hydroxymethylnaphthalene => 1-Naphthaldehyde. 1-Hydroxymethylnaphthalene + NAD+ <=> 1-Naphthaldehyde + NADH + H+ (R06917, EC 1.1.1.1). Catalysed by acetaldehyde dehydrogenase / alcohol dehydrogenase: H70357_25225.
- (2-Naphthyl)methanol => 2-Naphthaldehyde. (2-Naphthyl)methanol + NAD+ <=> 2-Naphthaldehyde + NADH + H+ (R06927, EC 1.1.1.1). Catalysed by acetaldehyde dehydrogenase / alcohol dehydrogenase: H70357_25225.
